# Teichoic acid biosynthesis - Streptococcus pneumoniae TCH8431/19A (serotype 19A)
KEGG pathway snc00552
Organism: Streptococcus pneumoniae TCH8431/19A (serotype 19A) (Prokaryotes > Bacteria > Bacilli > Streptococcus)
The steps and any description are KEGG's general ones. This genome's genes are matched to them by orthology.
Only part of this genome's gene assignments is listed here.
Class: Metabolism > Glycan biosynthesis and metabolism

Teichoic acids (TAs) are a class of cell surface glycopolymers found in the cell wall of Gram-positive bacteria. They are anionic polymers consisting of glycerol phosphate (GroP) or ribitol phosphate (RboP) repeat units linked by phosphodiester bonds. There are two types of teichoic acids: wall teichoic acid (WTA), which is attached to peptidoglycan by a disaccharide linkage unit, and lipoteichoic acid (LTA), which is attached to the plasma membrane by the Glc-DAG anchor. The repat units of both WTA and LTA may further be modified by glycosyl residues and/or D-alanine esters, generating structural variations.

Reactions
* Choline => Choline phosphate. ATP + Choline <=> ADP + Choline phosphate (R01021, EC 2.7.1.32). Catalysed by choline kinase: HMPREF0837_11232.
* Choline phosphate => CDP-choline. CTP + Choline phosphate <=> Diphosphate + CDP-choline (R01890, EC 2.7.7.15). Catalysed by choline-phosphate cytidylyltransferase: licC (HMPREF0837_11234).
* CDP-choline + (FucNAc4N)1 (GalNAc)2 (Glc)1 (Rib-ol)1 (P)1 (PP-Und)1 => (Cho)1 (FucNAc4N)1 (GalNAc)2 (Glc)1 (Rib-ol)1 (P)2 (PP-Und)1. CDP-choline + G13199 <=> CMP + G13200 (R12821, EC 2.7.8.-). Catalysed by lipopolysaccharide cholinephosphotransferase: HMPREF0837_10652.
* alpha-Glc-DAG + (Cho)4 (FucNAc4N)2 (GalNAc)4 (Glc)2 (Rib-ol)2 (*)1 (P)6 (PP-Und)1 => (Cho)4 (DAG)1 (FucNAc4N)2 (GalNAc)4 (Glc)3 (Rib-ol)2 (*)1 (P)6. G13202 + alpha-Glc-DAG <=> G13203 + di-trans,poly-cis-Undecaprenyl diphosphate (R12905). Catalysed by lipoteichoic acid ligase: HMPREF0837_12122.
* di-trans,poly-cis-Undecaprenyl diphosphate => di-trans,poly-cis-Undecaprenyl phosphate. di-trans,poly-cis-Undecaprenyl diphosphate + H2O <=> di-trans,poly-cis-Undecaprenyl phosphate + Orthophosphate (R05627, EC 3.6.1.27). Catalysed by undecaprenyl-diphosphatase: HMPREF0837_10751.
* D-Alanine + (DAG)1 (Glc)2 (GlcNAc)1 (Gro)2 (*)1 (P)2 => (Ala)1 (DAG)1 (Glc)2 (GlcNAc)1 (Gro)2 (*)1 (P)2. ATP + D-Alanine + G13185 <=> AMP + Diphosphate + G13186 (R12812, EC 6.1.1.13). Catalysed by D-alanine--poly(phosphoribitol) ligase subunit 1: dltA (HMPREF0837_10180); D-alanine--poly(phosphoribitol) ligase subunit 2: dltC (HMPREF0837_10178).
* D-Alanine + (DAG)1 (Gal)2 (Glc)1 (Gro)2 (*)1 (P)2 => (Ala)1 (DAG)1 (Gal)2 (Glc)1 (Gro)2 (*)1 (P)2. ATP + D-Alanine + G13192 <=> AMP + Diphosphate + G13193 (R12904, EC 6.1.1.13). Catalysed by D-alanine--poly(phosphoribitol) ligase subunit 1: dltA; D-alanine--poly(phosphoribitol) ligase subunit 2: dltC.
* UDP-N-acetyl-D-galactosamine + (FucNAc4N)1 (Glc)1 (Rib-ol)1 (P)1 (PP-Und)1 => (FucNAc4N)1 (GalNAc)1 (Glc)1 (Rib-ol)1 (P)1 (PP-Und)1. UDP-N-acetyl-D-galactosamine + G13197 <=> UDP + G13198 (R12819, EC 2.4.1.-). Catalysed by teichoic acid N-acetylgalactosaminyltransferase: HMPREF0837_11184.
* N-Acetyl-alpha-D-glucosaminyl-diphospho-ditrans,octacis-undecaprenol + UDP-N-acetyl-D-mannosamine => N-Acetyl-beta-D-mannosaminyl-(1->4)-N-acetyl-alpha-D-glucosaminyl-diphospho-ditrans,octacis-undecaprenol. UDP-N-acetyl-D-mannosamine + N-Acetyl-alpha-D-glucosaminyl-diphospho-ditrans,octacis-undecaprenol <=> N-Acetyl-beta-D-mannosaminyl-(1->4)-N-acetyl-alpha-D-glucosaminyl-diphospho-ditrans,octacis-undecaprenol + UDP (R06129, EC 2.4.1.187). Catalysed by N-acetylglucosaminyldiphosphoundecaprenol N-acetyl-beta-D-mannosaminyltransferase: HMPREF0837_10651.
* D-Alanine + alpha-Glycosylated WTA => (Ala)1 (Glc)1 (GlcNAc)1 (Gro)2 (ManNAc)1 (*)1 (P)2 (PP-Und)1. ATP + D-Alanine + alpha-Glycosylated WTA <=> AMP + Diphosphate + G13180 (R12863, EC 6.1.1.13). Catalysed by D-alanine--poly(phosphoribitol) ligase subunit 1: dltA; D-alanine--poly(phosphoribitol) ligase subunit 2: dltC.
* D-Alanine + beta-Glycosylated WTA => (Ala)1 (Glc)1 (GlcNAc)1 (Gro)1 (ManNAc)1 (Rib-ol)2 (*)1 (P)3 (PP-Und)1. ATP + D-Alanine + beta-Glycosylated WTA <=> AMP + Diphosphate + G13171 (R12867, EC 6.1.1.13). Catalysed by D-alanine--poly(phosphoribitol) ligase subunit 1: dltA; D-alanine--poly(phosphoribitol) ligase subunit 2: dltC.
* D-Alanine + alpha-O-GlcNAcylated WTA => (Ala)1 (GlcNAc)2 (Gro)2 (ManNAc)1 (Rib-ol)1 (*)1 (P)3 (PP-Und)1. ATP + D-Alanine + alpha-O-GlcNAcylated WTA <=> AMP + Diphosphate + G13175 (R12871, EC 6.1.1.13). Catalysed by D-alanine--poly(phosphoribitol) ligase subunit 1: dltA; D-alanine--poly(phosphoribitol) ligase subunit 2: dltC.
* D-Alanine + beta-O-GlcNAcylated WTA => (Ala)1 (GlcNAc)2 (Gro)2 (ManNAc)1 (Rib-ol)1 (*)1 (P)3 (PP-Und)1. ATP + D-Alanine + beta-O-GlcNAcylated WTA <=> AMP + Diphosphate + G13177 (R12873, EC 6.1.1.13). Catalysed by D-alanine--poly(phosphoribitol) ligase subunit 1: dltA; D-alanine--poly(phosphoribitol) ligase subunit 2: dltC.
* D-Alanine + (GlcNAc)2 (Gro)2 (ManNAc)1 (Rib-ol)1 (*)1 (P)3 (PP-Und)1 => (Ala)1 (GlcNAc)2 (Gro)2 (ManNAc)1 (Rib-ol)1 (*)1 (P)3 (PP-Und)1. ATP + D-Alanine + G13178 <=> AMP + Diphosphate + G13179 (R12875, EC 6.1.1.13). Catalysed by D-alanine--poly(phosphoribitol) ligase subunit 1: dltA; D-alanine--poly(phosphoribitol) ligase subunit 2: dltC.
* UDP-N-acetyl-alpha-D-glucosamine => UDP-2-acetamido-4-dehydro-2,6-dideoxyglucose. UDP-N-acetyl-alpha-D-glucosamine <=> UDP-2-acetamido-4-dehydro-2,6-dideoxyglucose + H2O (R10266, EC 4.2.1.135). Catalysed by UDP-N-acetylglucosamine 4,6-dehydratase: HMPREF0837_10392.
* UDP-2-acetamido-4-dehydro-2,6-dideoxyglucose => UDP-AATGal. UDP-2-acetamido-4-dehydro-2,6-dideoxyglucose + L-Glutamate <=> UDP-AATGal + 2-Oxoglutarate (R12906, EC 2.6.1.-). Catalysed by UDP-4-amino-4,6-dideoxy-N-acetyl-beta-L-altrosamine / UDP-2-acetamido-4-dehydro-2,6-dideoxyglucose transaminase: HMPREF0837_12058.
* UDP-D-glucose + 1,2-Diacyl-sn-glycerol => alpha-Glc-DAG. UDP-D-glucose + 1,2-Diacyl-sn-glycerol <=> UDP + alpha-Glc-DAG (R12902, EC 2.4.1.337). Catalysed by 1,2-diacylglycerol 3-alpha-glucosyltransferase: HMPREF0837_11410.

Other genes on the map
* HMPREF0837_11180: cell envelope-like function transcriptional attenuator common domain protein [K01005; EC 2.7.8.-]
* HMPREF0837_12185: cell envelope-like function transcriptional attenuator common domain protein [K01005; EC 2.7.8.-]
